Fructose and mannose metabolism in Erysipelotrichaceae nov ERR1022417
Subsystem of AGORA2 Erysipelotrichaceae nov ERR1022417, a genome-scale metabolic model of Erysipelotrichaceae nov ERR1022417, version 2.01. It holds 4 reactions and 12 genes.

1. D-Fructose 1-Phosphate D-Glyceraldehyde-3-Phosphate-Lyase (FBA2), EC 4.1.2.13
   D-Fructose 1-phosphate ⇌ Dihydroxyacetone phosphate + D-Glyceraldehyde  (cytosol)
   Genes: ERR1022417.contigs.RAST.CDS.1669 or ERR1022417.contigs.RAST.CDS.648 or ERR1022417.contigs.RAST.CDS.2106 or ERR1022417.contigs.RAST.CDS.1670 or ERR1022417.contigs.RAST.CDS.3445

2. mannitol-1-phosphate 5-dehydrogenase (M1PD), EC 1.1.1.17
   D-Mannitol 1-phosphate + Nicotinamide adenine dinucleotide ⇌ D-Fructose 6-phosphate + proton + Nicotinamide adenine dinucleotide - reduced  (cytosol)
   Genes: ERR1022417.contigs.RAST.CDS.290

3. Mannose-6-Phosphate Isomerase (MAN6PI), EC 5.3.1.8
   D-Mannose 6-phosphate ⇌ D-Fructose 6-phosphate  (cytosol)
   Genes: (ERR1022417.contigs.RAST.CDS.1556 or ERR1022417.contigs.RAST.CDS.286 or ERR1022417.contigs.RAST.CDS.2849 or ERR1022417.contigs.RAST.CDS.1587) or ERR1022417.contigs.RAST.CDS.1573

4. Phosphomannomutase (PMANM), EC 5.4.2.8
   D-Mannose 1-phosphate ⇌ D-Mannose 6-phosphate  (cytosol)
   Genes: ERR1022417.contigs.RAST.CDS.2059